Glycerophospholipid metabolism in Desulfovibrio vulgaris (strain RCH1)
Subsystem of Path2Models BMID000000142578, a genome-scale metabolic model of Desulfovibrio vulgaris (strain RCH1). It holds 18 reactions and 16 genes.
The model assigns no subsystems; reactions are grouped by the KEGG pathway of their KEGG reaction, so a group may be only a fragment of its pathway. Arrows are two-way because the pipeline did not curate directions.

1. CDP-diacylglycerol:L-serine 3-phosphatidyltransferase, EC 2.7.8.8
   H(+) + CMP + 3-sn-phosphatidyl-L-serine <=> a CDP-diacylglycerol + L-serine  (intracellular)
   Genes: Deval_2752
   KEGG R01800

2. CTP:phosphatidate cytidyltransferase, EC 2.7.7.41
   H(+) + diphosphate(3-) + a CDP-diacylglycerol <=> H(+) + a 1,2-diacylglycerol-3-phosphate + CTP(3-)  (intracellular)
   Genes: Deval_0799
   KEGG R01799

3. acyl-CoA:1-acyl-sn-glycerol-3-phosphate 2-O-acyltransferase, EC 2.3.1.51
   a 1,2-diacylglycerol-3-phosphate + CoA <=> 1-acyl-sn-glycerol 3-phosphate + acyl-CoA  (intracellular)
   Genes: Deval_1604
   KEGG R02241

4. acyl-CoA:sn-glycerol-3-phosphate 1-O-acyltransferase, EC 2.3.1.15
   CoA + 1-acyl-sn-glycerol 3-phosphate <=> acyl-CoA + sn-glycerol 3-phosphate(2-)  (intracellular)
   Genes: Deval_1116 or Deval_2966
   KEGG R00851

5. sn-Glycero-3-phosphoethanolamine glycerophosphohydrolase, EC 3.1.4.2, 3.1.4.46
   H2O + sn-glycero-3-phosphoethanolamine zwitterion <=> H(+) + ethanolamine + sn-glycerol 3-phosphate(2-)  (intracellular)
   Genes: Deval_0200
   KEGG R01470

6. L-1-phosphatidylethanolamine:L-serine phosphatidyltransferase, EC 2.7.8.29
   ethanolamine + 3-sn-phosphatidyl-L-serine <=> sn-glycero-3-phosphoethanolamine zwitterion + L-serine  (intracellular)
   Genes: Deval_2751
   KEGG R07376

7. Phsophatidyl-L-serine carboxy-lyase, EC 4.1.1.65
   H(+) + 3-sn-phosphatidyl-L-serine <=> CO(2) + sn-glycero-3-phosphoethanolamine zwitterion  (intracellular)
   Genes: Deval_2751
   KEGG R02055

8. sn-Glycerol-3-phosphate:NAD+ 2-oxidoreductase, EC 1.1.1.261, 1.1.1.8, 1.1.1.94
   H(+) + NADH(2-) + glycerone phosphate <=> sn-glycerol 3-phosphate(2-) + NAD(+)  (intracellular)
   Genes: Deval_2917
   KEGG R00842

9. sn-Glycerol-3-phosphate:NADP+ 2-oxidoreductase, EC 1.1.1.261, 1.1.1.94
   H(+) + NADPH + glycerone phosphate <=> NADP(+) + sn-glycerol 3-phosphate(2-)  (intracellular)
   Genes: Deval_2917
   KEGG R00844

10. sn-Glycerol-3-phosphate:(acceptor) 2-oxidoreductase, EC 1.1.5.3, 1.1.99.5
   H(+) + sn-glycerol 3-phosphate(2-) + FAD <=> H(+) + FADH2 + glycerone phosphate  (intracellular)
   Genes: Deval_1371 or Deval_1372 or Deval_2465 or Deval_2891
   KEGG R00848

11. Phosphatidylglycerophosphate phosphohydrolase, EC 3.1.3.27
   H2O + 3-(3-sn-phosphatidyl)-sn-glycerol 1-phosphate <=> sn-glycerol 3-phosphate(2-) + phosphate  (intracellular)
   Genes: Deval_0486
   KEGG R02029

12. sn-Glycero-3-phosphocholine glycerophosphohydrolase, EC 3.1.4.2, 3.1.4.46
   H2O + L-alpha-glycerophosphocholine <=> H(+) + sn-glycerol 3-phosphate(2-) + choline  (intracellular)
   Genes: Deval_0200
   KEGG R01030

13. CDP-diacylglycerol:sn-glycerol-3-phosphate 3-phosphatidyltransferase, EC 2.7.8.5
   H(+) + CMP + 3-(3-sn-phosphatidyl)-sn-glycerol 1-phosphate <=> a CDP-diacylglycerol + sn-glycerol 3-phosphate(2-)  (intracellular)
   Genes: Deval_1459
   KEGG R01801

14. CDP-diacylglycerol:phosphatidylglycerol 3-phosphatidyltransferase, EC 2.7.8.-, 2.7.8.5
   H(+) + CMP + a cardiolipin <=> a CDP-diacylglycerol + sn-glycerol 3-phosphate(2-)  (intracellular)
   Genes: Deval_0387
   KEGG R02030

15. R07390, EC 2.7.8.-
   alditol + a cardiolipin <=> 2 sn-glycerol 3-phosphate(2-)  (intracellular)
   Genes: Deval_0387
   KEGG R07390

16. ATP:1,2-diacylglycerol 3-phosphotransferase, EC 2.7.1.107
   H(+) + a 1,2-diacylglycerol-3-phosphate + ADP <=> ATP + 1,2-diacyl-sn-glycerol  (intracellular)
   Genes: Deval_0018
   KEGG R02240

17. 1,2-diacyl-sn-glycerol 3-phosphate phosphohydrolase, EC 3.1.3.4, 3.1.3.81
   1,2-diacyl-sn-glycerol + phosphate <=> a 1,2-diacylglycerol-3-phosphate + H2O  (intracellular)
   Genes: Deval_0018
   KEGG R02239

18. CTP:1,2-diacyl-sn-glycerol 3-phosphotransferase, EC 2.7.1.174
   H(+) + a 1,2-diacylglycerol-3-phosphate + CDP <=> 1,2-diacyl-sn-glycerol + CTP(3-)  (intracellular)
   Genes: Deval_0018
   KEGG R09944

Genes: Deval_2752, Deval_1604, Deval_1116, Deval_2966, Deval_0018, Deval_0200, Deval_2917, Deval_1371, Deval_1372, Deval_2465, Deval_2891, Deval_0486, Deval_0799, Deval_2751, Deval_1459, Deval_0387